# Metabolic pathways - Escherichia coli JJ1886 (part 1 of 10)
KEGG pathway ecoj01100
Organism: Escherichia coli JJ1886 (Prokaryotes > Bacteria > Enterobacteria > Escherichia)
Projected from a reference pathway through KEGG orthologs, so not all of it need apply to this organism.
Class: Pathway map

Fatty acid biosynthesis, elongation (module M00083, complete in this genome)
1. Acetyl-[acyl-carrier protein] + Malonyl-[acyl-carrier protein] <=> Acetoacetyl-[acp]. Acetyl-[acyl-carrier protein] + Malonyl-[acyl-carrier protein] <=> Acetoacetyl-[acp] + CO2 + Acyl-carrier protein (R04355, EC 2.3.1.179, 2.3.1.41). Catalysed by 3-oxoacyl-[acyl-carrier-protein] synthase I: P423_12950; 3-oxoacyl-[acyl-carrier-protein] synthase II: P423_05890.
2. Acetoacetyl-[acp] <=> (3R)-3-Hydroxybutanoyl-[acyl-carrier protein]. (3R)-3-Hydroxybutanoyl-[acyl-carrier protein] + NADP+ <=> Acetoacetyl-[acp] + NADPH + H+ (R04533, EC 1.1.1.100). Catalysed by 3-oxoacyl-[acyl-carrier protein] reductase: fabG (P423_05880).
3. (3R)-3-Hydroxybutanoyl-[acyl-carrier protein] <=> But-2-enoyl-[acyl-carrier protein]. (3R)-3-Hydroxybutanoyl-[acyl-carrier protein] <=> But-2-enoyl-[acyl-carrier protein] + H2O (R04428, EC 4.2.1.59). Catalysed by 3-hydroxyacyl-[acyl-carrier protein] dehydratase / trans-2-decenoyl-[acyl-carrier protein] isomerase: P423_05250; 3-hydroxyacyl-[acyl-carrier-protein] dehydratase: P423_00960.
4. But-2-enoyl-[acyl-carrier protein] <=> Butyryl-[acp]. Butyryl-[acp] + NAD+ <=> But-2-enoyl-[acyl-carrier protein] + NADH + H+ (R04429, EC 1.3.1.9). Catalysed by enoyl-[acyl-carrier protein] reductase I: P423_07610. Alternatively: Butyryl-[acp] + NADP+ <=> But-2-enoyl-[acyl-carrier protein] + NADPH + H+ (R04430, EC 1.3.1.10). Catalysed by enoyl-[acyl-carrier protein] reductase I: P423_07610.
5. Butyryl-[acp] + Malonyl-[acyl-carrier protein] <=> 3-Oxohexanoyl-[acp]. Butyryl-[acp] + Malonyl-[acyl-carrier protein] <=> 3-Oxohexanoyl-[acp] + CO2 + Acyl-carrier protein (R04952, EC 2.3.1.179, 2.3.1.41). Catalysed by 3-oxoacyl-[acyl-carrier-protein] synthase I: P423_12950; 3-oxoacyl-[acyl-carrier-protein] synthase II: P423_05890.
6. 3-Oxohexanoyl-[acp] <=> (3R)-3-Hydroxyhexanoyl-[acyl-carrier protein]. (3R)-3-Hydroxyhexanoyl-[acyl-carrier protein] + NADP+ <=> 3-Oxohexanoyl-[acp] + NADPH + H+ (R04953, EC 1.1.1.100). Catalysed by 3-oxoacyl-[acyl-carrier protein] reductase: fabG.
7. (3R)-3-Hydroxyhexanoyl-[acyl-carrier protein] <=> trans-Hex-2-enoyl-[acp]. (3R)-3-Hydroxyhexanoyl-[acyl-carrier protein] <=> trans-Hex-2-enoyl-[acp] + H2O (R04954, EC 4.2.1.59). Catalysed by 3-hydroxyacyl-[acyl-carrier protein] dehydratase / trans-2-decenoyl-[acyl-carrier protein] isomerase: P423_05250; 3-hydroxyacyl-[acyl-carrier-protein] dehydratase: P423_00960.
8. trans-Hex-2-enoyl-[acp] <=> Hexanoyl-[acp]. Hexanoyl-[acp] + NAD+ <=> trans-Hex-2-enoyl-[acp] + NADH + H+ (R04955, EC 1.3.1.9). Catalysed by enoyl-[acyl-carrier protein] reductase I: P423_07610. Alternatively: Hexanoyl-[acp] + NADP+ <=> trans-Hex-2-enoyl-[acp] + NADPH + H+ (R04956, EC 1.3.1.10). Catalysed by enoyl-[acyl-carrier protein] reductase I: P423_07610.
9. Hexanoyl-[acp] + Malonyl-[acyl-carrier protein] <=> 3-Oxooctanoyl-[acp]. Hexanoyl-[acp] + Malonyl-[acyl-carrier protein] <=> 3-Oxooctanoyl-[acp] + CO2 + Acyl-carrier protein (R04957, EC 2.3.1.179, 2.3.1.41). Catalysed by 3-oxoacyl-[acyl-carrier-protein] synthase I: P423_12950; 3-oxoacyl-[acyl-carrier-protein] synthase II: P423_05890.
10. 3-Oxooctanoyl-[acp] <=> (3R)-3-Hydroxyoctanoyl-[acyl-carrier protein]. (3R)-3-Hydroxyoctanoyl-[acyl-carrier protein] + NADP+ <=> 3-Oxooctanoyl-[acp] + NADPH + H+ (R04536, EC 1.1.1.100). Catalysed by 3-oxoacyl-[acyl-carrier protein] reductase: fabG.
11. (3R)-3-Hydroxyoctanoyl-[acyl-carrier protein] <=> trans-Oct-2-enoyl-[acp]. (3R)-3-Hydroxyoctanoyl-[acyl-carrier protein] <=> trans-Oct-2-enoyl-[acp] + H2O (R04537, EC 4.2.1.59). Catalysed by 3-hydroxyacyl-[acyl-carrier protein] dehydratase / trans-2-decenoyl-[acyl-carrier protein] isomerase: P423_05250; 3-hydroxyacyl-[acyl-carrier-protein] dehydratase: P423_00960.
12. trans-Oct-2-enoyl-[acp] <=> Octanoyl-[acp]. Octanoyl-[acp] + NAD+ <=> trans-Oct-2-enoyl-[acp] + NADH + H+ (R04958, EC 1.3.1.9). Catalysed by enoyl-[acyl-carrier protein] reductase I: P423_07610. Alternatively: Octanoyl-[acp] + NADP+ <=> trans-Oct-2-enoyl-[acp] + NADPH + H+ (R04959, EC 1.3.1.10). Catalysed by enoyl-[acyl-carrier protein] reductase I: P423_07610.
13. Octanoyl-[acp] + Malonyl-[acyl-carrier protein] <=> 3-Oxodecanoyl-[acp]. Octanoyl-[acp] + Malonyl-[acyl-carrier protein] <=> 3-Oxodecanoyl-[acp] + CO2 + Acyl-carrier protein (R04960, EC 2.3.1.179, 2.3.1.41). Catalysed by 3-oxoacyl-[acyl-carrier-protein] synthase I: P423_12950; 3-oxoacyl-[acyl-carrier-protein] synthase II: P423_05890.
14. 3-Oxodecanoyl-[acp] <=> (3R)-3-Hydroxydecanoyl-[acyl-carrier protein]. (3R)-3-Hydroxydecanoyl-[acyl-carrier protein] + NADP+ <=> 3-Oxodecanoyl-[acp] + NADPH (R04534, EC 1.1.1.100). Catalysed by 3-oxoacyl-[acyl-carrier protein] reductase: fabG.
15. (3R)-3-Hydroxydecanoyl-[acyl-carrier protein] <=> trans-Dec-2-enoyl-[acp]. (3R)-3-Hydroxydecanoyl-[acyl-carrier protein] <=> trans-Dec-2-enoyl-[acp] + H2O (R04535, EC 4.2.1.59). Catalysed by 3-hydroxyacyl-[acyl-carrier protein] dehydratase / trans-2-decenoyl-[acyl-carrier protein] isomerase: P423_05250; 3-hydroxyacyl-[acyl-carrier-protein] dehydratase: P423_00960.
16. trans-Dec-2-enoyl-[acp] <=> Decanoyl-[acp]. Decanoyl-[acp] + NAD+ <=> trans-Dec-2-enoyl-[acp] + NADH + H+ (R04961, EC 1.3.1.9). Catalysed by enoyl-[acyl-carrier protein] reductase I: P423_07610. Alternatively: Decanoyl-[acp] + NADP+ <=> trans-Dec-2-enoyl-[acp] + NADPH + H+ (R04962, EC 1.3.1.10). Catalysed by enoyl-[acyl-carrier protein] reductase I: P423_07610.
17. Decanoyl-[acp] + Malonyl-[acyl-carrier protein] <=> 3-Oxododecanoyl-[acp]. Decanoyl-[acp] + Malonyl-[acyl-carrier protein] <=> 3-Oxododecanoyl-[acp] + CO2 + Acyl-carrier protein (R04963, EC 2.3.1.179, 2.3.1.41). Catalysed by 3-oxoacyl-[acyl-carrier-protein] synthase I: P423_12950; 3-oxoacyl-[acyl-carrier-protein] synthase II: P423_05890.
18. 3-Oxododecanoyl-[acp] <=> (3R)-3-Hydroxydodecanoyl-[acyl-carrier protein]. (3R)-3-Hydroxydodecanoyl-[acyl-carrier protein] + NADP+ <=> 3-Oxododecanoyl-[acp] + NADPH + H+ (R04964, EC 1.1.1.100). Catalysed by 3-oxoacyl-[acyl-carrier protein] reductase: fabG.
19. (3R)-3-Hydroxydodecanoyl-[acyl-carrier protein] <=> trans-Dodec-2-enoyl-[acp]. (3R)-3-Hydroxydodecanoyl-[acyl-carrier protein] <=> trans-Dodec-2-enoyl-[acp] + H2O (R04965, EC 4.2.1.59). Catalysed by 3-hydroxyacyl-[acyl-carrier protein] dehydratase / trans-2-decenoyl-[acyl-carrier protein] isomerase: P423_05250; 3-hydroxyacyl-[acyl-carrier-protein] dehydratase: P423_00960.
20. trans-Dodec-2-enoyl-[acp] <=> Dodecanoyl-[acyl-carrier protein]. Dodecanoyl-[acyl-carrier protein] + NAD+ <=> trans-Dodec-2-enoyl-[acp] + NADH + H+ (R04724, EC 1.3.1.9). Catalysed by enoyl-[acyl-carrier protein] reductase I: P423_07610. Alternatively: Dodecanoyl-[acyl-carrier protein] + NADP+ <=> trans-Dodec-2-enoyl-[acp] + NADPH + H+ (R04725, EC 1.3.1.10). Catalysed by enoyl-[acyl-carrier protein] reductase I: P423_07610.
21. Dodecanoyl-[acyl-carrier protein] + Malonyl-[acyl-carrier protein] <=> 3-Oxotetradecanoyl-[acp]. Dodecanoyl-[acyl-carrier protein] + Malonyl-[acyl-carrier protein] <=> 3-Oxotetradecanoyl-[acp] + CO2 + Acyl-carrier protein (R04726, EC 2.3.1.179, 2.3.1.41). Catalysed by 3-oxoacyl-[acyl-carrier-protein] synthase I: P423_12950; 3-oxoacyl-[acyl-carrier-protein] synthase II: P423_05890.
22. 3-Oxotetradecanoyl-[acp] <=> (3R)-3-Hydroxytetradecanoyl-[acyl-carrier protein]. (3R)-3-Hydroxytetradecanoyl-[acyl-carrier protein] + NADP+ <=> 3-Oxotetradecanoyl-[acp] + NADPH + H+ (R04566, EC 1.1.1.100). Catalysed by 3-oxoacyl-[acyl-carrier protein] reductase: fabG.
23. (3R)-3-Hydroxytetradecanoyl-[acyl-carrier protein] <=> trans-Tetradec-2-enoyl-[acp]. (3R)-3-Hydroxytetradecanoyl-[acyl-carrier protein] <=> trans-Tetradec-2-enoyl-[acp] + H2O (R04568, EC 4.2.1.59). Catalysed by 3-hydroxyacyl-[acyl-carrier protein] dehydratase / trans-2-decenoyl-[acyl-carrier protein] isomerase: P423_05250; 3-hydroxyacyl-[acyl-carrier-protein] dehydratase: P423_00960.
24. trans-Tetradec-2-enoyl-[acp] <=> Tetradecanoyl-[acp]. Tetradecanoyl-[acp] + NAD+ <=> trans-Tetradec-2-enoyl-[acp] + NADH + H+ (R04966, EC 1.3.1.9). Catalysed by enoyl-[acyl-carrier protein] reductase I: P423_07610. Alternatively: Tetradecanoyl-[acp] + NADP+ <=> trans-Tetradec-2-enoyl-[acp] + NADPH + H+ (R04967, EC 1.3.1.10). Catalysed by enoyl-[acyl-carrier protein] reductase I: P423_07610.
25. Tetradecanoyl-[acp] + Malonyl-[acyl-carrier protein] <=> 3-Oxohexadecanoyl-[acp]. Tetradecanoyl-[acp] + Malonyl-[acyl-carrier protein] <=> 3-Oxohexadecanoyl-[acp] + CO2 + Acyl-carrier protein (R04968, EC 2.3.1.179, 2.3.1.41). Catalysed by 3-oxoacyl-[acyl-carrier-protein] synthase I: P423_12950; 3-oxoacyl-[acyl-carrier-protein] synthase II: P423_05890.
26. 3-Oxohexadecanoyl-[acp] <=> (3R)-3-Hydroxypalmitoyl-[acyl-carrier protein]. (3R)-3-Hydroxypalmitoyl-[acyl-carrier protein] + NADP+ <=> 3-Oxohexadecanoyl-[acp] + NADPH + H+ (R04543, EC 1.1.1.100). Catalysed by 3-oxoacyl-[acyl-carrier protein] reductase: fabG.
27. (3R)-3-Hydroxypalmitoyl-[acyl-carrier protein] <=> trans-Hexadec-2-enoyl-[acp]. (3R)-3-Hydroxypalmitoyl-[acyl-carrier protein] <=> trans-Hexadec-2-enoyl-[acp] + H2O (R04544, EC 4.2.1.59). Catalysed by 3-hydroxyacyl-[acyl-carrier protein] dehydratase / trans-2-decenoyl-[acyl-carrier protein] isomerase: P423_05250; 3-hydroxyacyl-[acyl-carrier-protein] dehydratase: P423_00960.
28. trans-Hexadec-2-enoyl-[acp] <=> Hexadecanoyl-[acp]. Hexadecanoyl-[acp] + NAD+ <=> trans-Hexadec-2-enoyl-[acp] + NADH + H+ (R04969, EC 1.3.1.9). Catalysed by enoyl-[acyl-carrier protein] reductase I: P423_07610. Alternatively: Hexadecanoyl-[acp] + NADP+ <=> trans-Hexadec-2-enoyl-[acp] + NADPH + H+ (R04970, EC 1.3.1.10). Catalysed by enoyl-[acyl-carrier protein] reductase I: P423_07610.

beta-Oxidation (module M00087, complete in this genome)
1. Palmitoyl-CoA <=> trans-Hexadec-2-enoyl-CoA. Palmitoyl-CoA + FAD <=> trans-Hexadec-2-enoyl-CoA + FADH2 (R01279, EC 1.3.99.-). Catalysed by acyl-CoA dehydrogenase: fadE (P423_01165).
2. trans-Hexadec-2-enoyl-CoA <=> (S)-3-Hydroxyhexadecanoyl-CoA. (S)-3-Hydroxyhexadecanoyl-CoA <=> trans-Hexadec-2-enoyl-CoA + H2O (R04738, EC 4.2.1.17). Catalysed by 3-hydroxyacyl-CoA dehydrogenase / enoyl-CoA hydratase / 3-hydroxybutyryl-CoA epimerase: fadJ (P423_13035); 3-hydroxyacyl-CoA dehydrogenase / enoyl-CoA hydratase / 3-hydroxybutyryl-CoA epimerase / enoyl-CoA isomerase: fadB (P423_21370).
3. (S)-3-Hydroxyhexadecanoyl-CoA <=> 3-Oxopalmitoyl-CoA. (S)-3-Hydroxyhexadecanoyl-CoA + NAD+ <=> 3-Oxopalmitoyl-CoA + NADH + H+ (R04737, EC 1.1.1.35). Catalysed by 3-hydroxyacyl-CoA dehydrogenase / enoyl-CoA hydratase / 3-hydroxybutyryl-CoA epimerase: fadJ; 3-hydroxyacyl-CoA dehydrogenase / enoyl-CoA hydratase / 3-hydroxybutyryl-CoA epimerase / enoyl-CoA isomerase: fadB.
4. 3-Oxopalmitoyl-CoA <=> Tetradecanoyl-CoA + Acetyl-CoA. Tetradecanoyl-CoA + Acetyl-CoA <=> CoA + 3-Oxopalmitoyl-CoA (R03991, EC 2.3.1.16). Catalysed by acetyl-CoA acyltransferase: fadI (P423_13040), fadA (P423_21365).
5. Tetradecanoyl-CoA <=> trans-Tetradec-2-enoyl-CoA. Tetradecanoyl-CoA + FAD <=> trans-Tetradec-2-enoyl-CoA + FADH2 (R03990, EC 1.3.99.-). Catalysed by acyl-CoA dehydrogenase: fadE.
6. trans-Tetradec-2-enoyl-CoA <=> (S)-3-Hydroxytetradecanoyl-CoA. (S)-3-Hydroxytetradecanoyl-CoA <=> trans-Tetradec-2-enoyl-CoA + H2O (R04740, EC 4.2.1.17). Catalysed by 3-hydroxyacyl-CoA dehydrogenase / enoyl-CoA hydratase / 3-hydroxybutyryl-CoA epimerase: fadJ; 3-hydroxyacyl-CoA dehydrogenase / enoyl-CoA hydratase / 3-hydroxybutyryl-CoA epimerase / enoyl-CoA isomerase: fadB.
7. (S)-3-Hydroxytetradecanoyl-CoA <=> 3-Oxotetradecanoyl-CoA. (S)-3-Hydroxytetradecanoyl-CoA + NAD+ <=> 3-Oxotetradecanoyl-CoA + NADH (R04739, EC 1.1.1.35). Catalysed by 3-hydroxyacyl-CoA dehydrogenase / enoyl-CoA hydratase / 3-hydroxybutyryl-CoA epimerase: fadJ; 3-hydroxyacyl-CoA dehydrogenase / enoyl-CoA hydratase / 3-hydroxybutyryl-CoA epimerase / enoyl-CoA isomerase: fadB.
8. 3-Oxotetradecanoyl-CoA <=> Lauroyl-CoA + Acetyl-CoA. Lauroyl-CoA + Acetyl-CoA <=> CoA + 3-Oxotetradecanoyl-CoA (R03858, EC 2.3.1.16). Catalysed by acetyl-CoA acyltransferase: fadI, fadA.
9. Lauroyl-CoA <=> 2-trans-Dodecenoyl-CoA. Lauroyl-CoA + FAD <=> 2-trans-Dodecenoyl-CoA + FADH2 (R03857, EC 1.3.99.-). Catalysed by acyl-CoA dehydrogenase: fadE.
10. 2-trans-Dodecenoyl-CoA <=> (S)-3-Hydroxydodecanoyl-CoA. (S)-3-Hydroxydodecanoyl-CoA <=> 2-trans-Dodecenoyl-CoA + H2O (R04170, EC 4.2.1.17). Catalysed by 3-hydroxyacyl-CoA dehydrogenase / enoyl-CoA hydratase / 3-hydroxybutyryl-CoA epimerase: fadJ; 3-hydroxyacyl-CoA dehydrogenase / enoyl-CoA hydratase / 3-hydroxybutyryl-CoA epimerase / enoyl-CoA isomerase: fadB.
11. (S)-3-Hydroxydodecanoyl-CoA <=> 3-Oxododecanoyl-CoA. (S)-3-Hydroxydodecanoyl-CoA + NAD+ <=> 3-Oxododecanoyl-CoA + NADH + H+ (R04741, EC 1.1.1.35). Catalysed by 3-hydroxyacyl-CoA dehydrogenase / enoyl-CoA hydratase / 3-hydroxybutyryl-CoA epimerase: fadJ; 3-hydroxyacyl-CoA dehydrogenase / enoyl-CoA hydratase / 3-hydroxybutyryl-CoA epimerase / enoyl-CoA isomerase: fadB.
12. 3-Oxododecanoyl-CoA <=> Decanoyl-CoA + Acetyl-CoA. Decanoyl-CoA + Acetyl-CoA <=> CoA + 3-Oxododecanoyl-CoA (R04742, EC 2.3.1.16). Catalysed by acetyl-CoA acyltransferase: fadI, fadA.
13. Decanoyl-CoA <=> trans-Dec-2-enoyl-CoA. Decanoyl-CoA + FAD <=> trans-Dec-2-enoyl-CoA + FADH2 (R04754, EC 1.3.99.-). Catalysed by acyl-CoA dehydrogenase: fadE.
14. trans-Dec-2-enoyl-CoA <=> (S)-Hydroxydecanoyl-CoA. (S)-Hydroxydecanoyl-CoA <=> trans-Dec-2-enoyl-CoA + H2O (R04744, EC 4.2.1.17). Catalysed by 3-hydroxyacyl-CoA dehydrogenase / enoyl-CoA hydratase / 3-hydroxybutyryl-CoA epimerase: fadJ; 3-hydroxyacyl-CoA dehydrogenase / enoyl-CoA hydratase / 3-hydroxybutyryl-CoA epimerase / enoyl-CoA isomerase: fadB.
15. (S)-Hydroxydecanoyl-CoA <=> 3-Oxodecanoyl-CoA. Reaction R04743. No gene is listed for this step.
16. 3-Oxodecanoyl-CoA <=> Octanoyl-CoA + Acetyl-CoA. Octanoyl-CoA + Acetyl-CoA <=> CoA + 3-Oxodecanoyl-CoA (R03778, EC 2.3.1.16). Catalysed by acetyl-CoA acyltransferase: fadI, fadA.
17. Octanoyl-CoA <=> trans-Oct-2-enoyl-CoA. Octanoyl-CoA + FAD <=> trans-Oct-2-enoyl-CoA + FADH2 (R03777, EC 1.3.99.-). Catalysed by acyl-CoA dehydrogenase: fadE.
18. trans-Oct-2-enoyl-CoA <=> (S)-3-Hydroxyoctanoyl-CoA. (S)-3-Hydroxyoctanoyl-CoA <=> trans-Oct-2-enoyl-CoA + H2O (R04746, EC 4.2.1.17). Catalysed by 3-hydroxyacyl-CoA dehydrogenase / enoyl-CoA hydratase / 3-hydroxybutyryl-CoA epimerase: fadJ; 3-hydroxyacyl-CoA dehydrogenase / enoyl-CoA hydratase / 3-hydroxybutyryl-CoA epimerase / enoyl-CoA isomerase: fadB.
19. (S)-3-Hydroxyoctanoyl-CoA <=> 3-Oxooctanoyl-CoA. (S)-3-Hydroxyoctanoyl-CoA + NAD+ <=> 3-Oxooctanoyl-CoA + NADH + H+ (R04745, EC 1.1.1.35). Catalysed by 3-hydroxyacyl-CoA dehydrogenase / enoyl-CoA hydratase / 3-hydroxybutyryl-CoA epimerase: fadJ; 3-hydroxyacyl-CoA dehydrogenase / enoyl-CoA hydratase / 3-hydroxybutyryl-CoA epimerase / enoyl-CoA isomerase: fadB.
20. 3-Oxooctanoyl-CoA <=> Hexanoyl-CoA + Acetyl-CoA. Hexanoyl-CoA + Acetyl-CoA <=> CoA + 3-Oxooctanoyl-CoA (R04747, EC 2.3.1.16). Catalysed by acetyl-CoA acyltransferase: fadI, fadA.
21. Hexanoyl-CoA <=> trans-Hex-2-enoyl-CoA. Hexanoyl-CoA + FAD <=> trans-Hex-2-enoyl-CoA + FADH2 (R04751, EC 1.3.99.-). Catalysed by acyl-CoA dehydrogenase: fadE.
22. trans-Hex-2-enoyl-CoA <=> (S)-Hydroxyhexanoyl-CoA. (S)-Hydroxyhexanoyl-CoA <=> trans-Hex-2-enoyl-CoA + H2O (R04749, EC 4.2.1.17). Catalysed by 3-hydroxyacyl-CoA dehydrogenase / enoyl-CoA hydratase / 3-hydroxybutyryl-CoA epimerase: fadJ; 3-hydroxyacyl-CoA dehydrogenase / enoyl-CoA hydratase / 3-hydroxybutyryl-CoA epimerase / enoyl-CoA isomerase: fadB.
23. (S)-Hydroxyhexanoyl-CoA <=> 3-Oxohexanoyl-CoA. (S)-Hydroxyhexanoyl-CoA + NAD+ <=> 3-Oxohexanoyl-CoA + NADH + H+ (R04748, EC 1.1.1.35). Catalysed by 3-hydroxyacyl-CoA dehydrogenase / enoyl-CoA hydratase / 3-hydroxybutyryl-CoA epimerase: fadJ; 3-hydroxyacyl-CoA dehydrogenase / enoyl-CoA hydratase / 3-hydroxybutyryl-CoA epimerase / enoyl-CoA isomerase: fadB.
24. 3-Oxohexanoyl-CoA <=> Butanoyl-CoA + Acetyl-CoA. Acetyl-CoA + Butanoyl-CoA <=> CoA + 3-Oxohexanoyl-CoA (R01177, EC 2.3.1.16, 2.3.1.9). Catalysed by acetyl-CoA C-acetyltransferase: P423_12470, P423_15720; acetyl-CoA acyltransferase: fadI, fadA.
25. Butanoyl-CoA <=> Crotonoyl-CoA. Butanoyl-CoA + FAD <=> FADH2 + Crotonoyl-CoA (R01175, EC 1.3.99.-). Catalysed by acyl-CoA dehydrogenase: fadE.
26. Crotonoyl-CoA <=> (S)-3-Hydroxybutanoyl-CoA. (S)-3-Hydroxybutanoyl-CoA <=> Crotonoyl-CoA + H2O (R03026, EC 4.2.1.150, 4.2.1.17). Catalysed by short-chain-enoyl-CoA hydratase: P423_22475, P423_23430; 3-hydroxyacyl-CoA dehydrogenase / enoyl-CoA hydratase / 3-hydroxybutyryl-CoA epimerase: fadJ; 3-hydroxyacyl-CoA dehydrogenase / enoyl-CoA hydratase / 3-hydroxybutyryl-CoA epimerase / enoyl-CoA isomerase: fadB.
27. (S)-3-Hydroxybutanoyl-CoA <=> Acetoacetyl-CoA. (S)-3-Hydroxybutanoyl-CoA + NAD+ <=> Acetoacetyl-CoA + NADH + H+ (R01975, EC 1.1.1.35). Catalysed by 3-hydroxyacyl-CoA dehydrogenase / enoyl-CoA hydratase / 3-hydroxybutyryl-CoA epimerase: fadJ; 3-hydroxyacyl-CoA dehydrogenase / enoyl-CoA hydratase / 3-hydroxybutyryl-CoA epimerase / enoyl-CoA isomerase: fadB.
28. Acetoacetyl-CoA <=> Acetyl-CoA. 2 Acetyl-CoA <=> CoA + Acetoacetyl-CoA (R00238, EC 2.3.1.16, 2.3.1.9). Catalysed by acetyl-CoA C-acetyltransferase: P423_12470, P423_15720; acetyl-CoA acyltransferase: fadI, fadA.

Tetrahydrofolate biosynthesis, GTP => THF (module M00126, complete in this genome)
1. GTP <=> Formamidopyrimidine nucleoside triphosphate. GTP + H2O <=> Formamidopyrimidine nucleoside triphosphate (R00428, EC 3.5.4.16). Catalysed by GTP cyclohydrolase IA: P423_12115.
2. Formamidopyrimidine nucleoside triphosphate <=> 2,5-Diaminopyrimidine nucleoside triphosphate. Formamidopyrimidine nucleoside triphosphate + H2O <=> 2,5-Diaminopyrimidine nucleoside triphosphate + Formate (R05046, EC 3.5.4.16). Catalysed by GTP cyclohydrolase IA: P423_12115.
3. 2,5-Diaminopyrimidine nucleoside triphosphate <=> 2,5-Diamino-6-(5'-triphosphoryl-3',4'-trihydroxy-2'-oxopentyl)-amino-4-oxopyrimidine (R05048, EC 3.5.4.16). Catalysed by GTP cyclohydrolase IA: P423_12115.
4. 2,5-Diamino-6-(5'-triphosphoryl-3',4'-trihydroxy-2'-oxopentyl)-amino-4-oxopyrimidine <=> 7,8-Dihydroneopterin 3'-triphosphate. 7,8-Dihydroneopterin 3'-triphosphate + H2O <=> 2,5-Diamino-6-(5'-triphosphoryl-3',4'-trihydroxy-2'-oxopentyl)-amino-4-oxopyrimidine (R04639, EC 3.5.4.16). Catalysed by GTP cyclohydrolase IA: P423_12115.
5. 7,8-Dihydroneopterin 3'-triphosphate <=> Dihydroneopterin phosphate. 7,8-Dihydroneopterin 3'-triphosphate + H2O <=> Dihydroneopterin phosphate + Diphosphate (R04638, EC 3.6.1.67). Catalysed by dihydroneopterin triphosphate diphosphatase: nudB (P423_09910).
6. Dihydroneopterin phosphate <=> 7,8-Dihydroneopterin. Reaction R04621. No gene is listed for this step.
* Alternative to steps 5-6: 7,8-Dihydroneopterin 3'-triphosphate <=> 7,8-Dihydroneopterin. 7,8-Dihydroneopterin 3'-triphosphate + 3 H2O <=> 7,8-Dihydroneopterin + 3 Orthophosphate (R04620, EC 3.1.3.1). Catalysed by alkaline phosphatase: P423_01950.
7. 7,8-Dihydroneopterin <=> 6-(Hydroxymethyl)-7,8-dihydropterin. 7,8-Dihydroneopterin <=> Glycolaldehyde + 6-(Hydroxymethyl)-7,8-dihydropterin (R03504, EC 4.1.2.25). Catalysed by 7,8-dihydroneopterin aldolase/epimerase/oxygenase: folB (P423_17285).
8. 6-(Hydroxymethyl)-7,8-dihydropterin <=> 6-Hydroxymethyl-7,8-dihydropterin diphosphate. ATP + 6-(Hydroxymethyl)-7,8-dihydropterin <=> AMP + 6-Hydroxymethyl-7,8-dihydropterin diphosphate (R03503, EC 2.7.6.3). Catalysed by 2-amino-4-hydroxy-6-hydroxymethyldihydropteridine diphosphokinase: P423_00760.
9. From the product of step 7: 6-(Hydroxymethyl)-7,8-dihydropterin <=> Dihydropteroate. 6-(Hydroxymethyl)-7,8-dihydropterin + 4-Aminobenzoate <=> Dihydropteroate + H2O (R03066, EC 2.5.1.15). Catalysed by dihydropteroate synthase: folP (P423_17850).
10. From the product of step 8: 6-Hydroxymethyl-7,8-dihydropterin diphosphate <=> Dihydropteroate. 6-Hydroxymethyl-7,8-dihydropterin diphosphate + 4-Aminobenzoate <=> Diphosphate + Dihydropteroate (R03067, EC 2.5.1.15). Catalysed by dihydropteroate synthase: folP.
11. Dihydropteroate <=> Dihydrofolate. ATP + Dihydropteroate + L-Glutamate <=> ADP + Orthophosphate + Dihydrofolate (R02237, EC 6.3.2.12, 6.3.2.17). Catalysed by dihydrofolate synthase / folylpolyglutamate synthase: P423_12910.
12. Dihydrofolate <=> Tetrahydrofolate. Tetrahydrofolate + NAD+ <=> Dihydrofolate + NADH + H+ (R00936, EC 1.5.1.3). Catalysed by dihydrofolate reductase: folA (P423_00240); dihydromonapterin reductase / dihydrofolate reductase: P423_08600. Alternatively: Tetrahydrofolate + NADP+ <=> Dihydrofolate + NADPH + H+ (R00939, EC 1.5.1.3). Catalysed by dihydrofolate reductase: folA; dihydromonapterin reductase / dihydrofolate reductase: P423_08600.

Citrate cycle (TCA cycle, Krebs cycle) (module M00009, complete in this genome)
1. Acetyl-CoA + Oxaloacetate <=> Citrate. Citrate + CoA <=> Acetyl-CoA + H2O + Oxaloacetate (R00351, EC 2.3.3.1, 2.3.3.5). Catalysed by citrate synthase: gltA (P423_03545); 2-methylcitrate synthase: P423_01775.
2. Citrate <=> Isocitrate. Citrate <=> cis-Aconitate + H2O (R01325, EC 4.2.1.3). Catalysed by aconitate hydratase: P423_03815, P423_07545; aconitate hydratase 2 / 2-methylisocitrate dehydratase: P423_00635. Then: Isocitrate <=> cis-Aconitate + H2O (R01900, EC 4.2.1.3). Catalysed by aconitate hydratase: P423_03815, P423_07545; aconitate hydratase 2 / 2-methylisocitrate dehydratase: P423_00635. Alternatively: Citrate <=> Isocitrate (R01324, EC 4.2.1.3). Catalysed by aconitate hydratase: P423_03815, P423_07545; aconitate hydratase 2 / 2-methylisocitrate dehydratase: P423_00635.
3. Isocitrate <=> 2-Oxoglutarate. Isocitrate + NADP+ <=> Oxalosuccinate + NADPH + H+ (R01899, EC 1.1.1.42). Catalysed by isocitrate dehydrogenase: P423_06095. Then: Oxalosuccinate <=> 2-Oxoglutarate + CO2 (R00268, EC 1.1.1.42). Catalysed by isocitrate dehydrogenase: P423_06095. Alternatively: Isocitrate + NADP+ <=> 2-Oxoglutarate + CO2 + NADPH + H+ (R00267, EC 1.1.1.42). Catalysed by isocitrate dehydrogenase: P423_06095.
4. 2-Oxoglutarate + Enzyme N6-(lipoyl)lysine => [Dihydrolipoyllysine-residue succinyltransferase] S-succinyldihydrolipoyllysine. 2-Oxoglutarate + Thiamin diphosphate <=> 3-Carboxy-1-hydroxypropyl-ThPP + CO2 (R00621, EC 1.2.4.2). Catalysed by 2-oxoglutarate dehydrogenase E1 component: P423_03570, P423_22515. Then: 3-Carboxy-1-hydroxypropyl-ThPP + Enzyme N6-(lipoyl)lysine <=> [Dihydrolipoyllysine-residue succinyltransferase] S-succinyldihydrolipoyllysine + Thiamin diphosphate (R03316, EC 1.2.4.2). Catalysed by 2-oxoglutarate dehydrogenase E1 component: P423_03570, P423_22515. Alternatively: 2-Oxoglutarate + Enzyme N6-(lipoyl)lysine <=> [Dihydrolipoyllysine-residue succinyltransferase] S-succinyldihydrolipoyllysine + CO2 (R01700, EC 1.2.4.2). Catalysed by 2-oxoglutarate dehydrogenase E1 component: P423_03570, P423_22515.
5. [Dihydrolipoyllysine-residue succinyltransferase] S-succinyldihydrolipoyllysine => Succinyl-CoA + Enzyme N6-(dihydrolipoyl)lysine. Succinyl-CoA + Enzyme N6-(dihydrolipoyl)lysine <=> CoA + [Dihydrolipoyllysine-residue succinyltransferase] S-succinyldihydrolipoyllysine (R02570, EC 2.3.1.61). Catalysed by 2-oxoglutarate dehydrogenase E2 component (dihydrolipoamide succinyltransferase): P423_03575, P423_22520.
6. Enzyme N6-(dihydrolipoyl)lysine <=> Enzyme N6-(lipoyl)lysine. Enzyme N6-(dihydrolipoyl)lysine + NAD+ <=> Enzyme N6-(lipoyl)lysine + NADH + H+ (R07618, EC 1.8.1.4). Catalysed by dihydrolipoyl dehydrogenase: P423_00625, P423_22525.
7. Succinyl-CoA <=> Succinate. ATP + Succinate + CoA <=> ADP + Orthophosphate + Succinyl-CoA (R00405, EC 6.2.1.5). Catalysed by succinyl-CoA synthetase alpha subunit: P423_03585, P423_22535; succinyl-CoA synthetase beta subunit: sucC (P423_03580), sucC (P423_22530).
8. Succinate <=> Fumarate. Quinone + Succinate <=> Hydroquinone + Fumarate (R02164, EC 1.3.5.1). Catalysed by succinate dehydrogenase flavoprotein subunit: sdhA (P423_03560); succinate dehydrogenase iron-sulfur subunit: sdhB (P423_03565); succinate dehydrogenase cytochrome b subunit: sdhC (P423_03550); succinate dehydrogenase membrane anchor subunit: sdhD (P423_03555); succinate dehydrogenase flavoprotein subunit: P423_23150; succinate dehydrogenase iron-sulfur subunit: P423_23145; succinate dehydrogenase subunit C: P423_23140; succinate dehydrogenase subunit D: P423_23135.
9. Fumarate <=> (S)-Malate. (S)-Malate <=> Fumarate + H2O (R01082, EC 4.2.1.2). Catalysed by fumarate hydratase D: P423_08950; fumarate hydratase, class I: P423_08630, P423_22935; fumarate hydratase, class II: fumC (P423_08625); fumarate hydratase E: P423_16065.
10. (S)-Malate <=> Oxaloacetate. (S)-Malate + NAD+ <=> Oxaloacetate + NADH + H+ (R00342, EC 1.1.1.37). Catalysed by malate dehydrogenase: P423_18110. Alternatively: (S)-Malate + Quinone <=> Oxaloacetate + Hydroquinone (R00361, EC 1.1.5.4). Catalysed by malate dehydrogenase (quinone): P423_12400.

De novo purine biosynthesis, PRPP + glutamine => IMP (module M00048, complete in this genome)
1. 5-Phospho-alpha-D-ribose 1-diphosphate + L-Glutamine <=> 5-Phosphoribosylamine. 5-Phosphoribosylamine + Diphosphate + L-Glutamate <=> L-Glutamine + 5-Phospho-alpha-D-ribose 1-diphosphate + H2O (R01072, EC 2.4.2.14). Catalysed by amidophosphoribosyltransferase: P423_12895.
2. 5-Phosphoribosylamine <=> 5'-Phosphoribosylglycinamide. ATP + 5-Phosphoribosylamine + Glycine <=> ADP + Orthophosphate + 5'-Phosphoribosylglycinamide (R04144, EC 6.3.4.13). Catalysed by phosphoribosylamine---glycine ligase: P423_22195.
3. 5'-Phosphoribosylglycinamide <=> 5'-Phosphoribosyl-N-formylglycinamide. 10-Formyltetrahydrofolate + 5'-Phosphoribosylglycinamide <=> Tetrahydrofolate + 5'-Phosphoribosyl-N-formylglycinamide (R04325, EC 2.1.2.2). Catalysed by phosphoribosylglycinamide formyltransferase 1: purN (P423_13710). Alternatively: Formate + ATP + 5'-Phosphoribosylglycinamide <=> ADP + Orthophosphate + 5'-Phosphoribosyl-N-formylglycinamide (R06974, EC 6.3.1.21). Catalysed by phosphoribosylglycinamide formyltransferase 2: P423_09810.
4. 5'-Phosphoribosyl-N-formylglycinamide <=> 2-(Formamido)-N1-(5'-phosphoribosyl)acetamidine. ATP + 5'-Phosphoribosyl-N-formylglycinamide + L-Glutamine + H2O <=> ADP + Orthophosphate + 2-(Formamido)-N1-(5'-phosphoribosyl)acetamidine + L-Glutamate (R04463, EC 6.3.5.3). Catalysed by phosphoribosylformylglycinamidine synthase: P423_13985.
5. 2-(Formamido)-N1-(5'-phosphoribosyl)acetamidine <=> Aminoimidazole ribotide. ATP + 2-(Formamido)-N1-(5'-phosphoribosyl)acetamidine <=> ADP + Orthophosphate + Aminoimidazole ribotide (R04208, EC 6.3.3.1). Catalysed by phosphoribosylformylglycinamidine cyclo-ligase: P423_13705.
6. Aminoimidazole ribotide <=> 5-Carboxyamino-1-(5-phospho-D-ribosyl)imidazole. ATP + Aminoimidazole ribotide + HCO3- <=> ADP + Orthophosphate + 5-Carboxyamino-1-(5-phospho-D-ribosyl)imidazole (R07404, EC 6.3.4.18). Catalysed by 5-(carboxyamino)imidazole ribonucleotide synthase: P423_02655.
7. 5-Carboxyamino-1-(5-phospho-D-ribosyl)imidazole <=> 1-(5-Phospho-D-ribosyl)-5-amino-4-imidazolecarboxylate (R07405, EC 5.4.99.18). Catalysed by 5-(carboxyamino)imidazole ribonucleotide mutase: purE (P423_02660).
8. 1-(5-Phospho-D-ribosyl)-5-amino-4-imidazolecarboxylate <=> 1-(5'-Phosphoribosyl)-5-amino-4-(N-succinocarboxamide)-imidazole. ATP + 1-(5-Phospho-D-ribosyl)-5-amino-4-imidazolecarboxylate + L-Aspartate <=> ADP + Orthophosphate + 1-(5'-Phosphoribosyl)-5-amino-4-(N-succinocarboxamide)-imidazole (R04591, EC 6.3.2.6). Catalysed by phosphoribosylaminoimidazole-succinocarboxamide synthase: P423_13650.
